One subsystem of Clostridium_acetobutylicum_ATCC_824_SEED_model (yw595/SEED), a genome-scale metabolic model of Clostridium acetobutylicum ATCC 824: 6 reactions and 6 genes.

1. ATP:thiamin pyrophosphotransferase, EC 2.7.6.2
   ATP + Thiamin ⇌ AMP + TPP  (cytosol)
   Genes: peg.1886

2. 4-amino-5-hydroxymethyl-2-methylpyrimidine synthetase
   H2O + AIR ⇌ 0.5 O2 + Phosphate + 2 H+ + Glycolaldehyde + Toxopyrimidine  (cytosol)
   Genes: peg.3144

3. ATP:4-amino-5-hydroxymethyl-2-methylpyrimidine 5-phosphotransferase, EC 2.7.1.49
   ATP + Toxopyrimidine ⇌ ADP + 4-Amino-5-phosphomethyl-2-methylpyrimidine  (cytosol)
   Genes: peg.3224

4. ATP:4-amino-2-methyl-5-phosphomethylpyrimidine phosphotransferase, EC 2.7.4.7
   ATP + 4-Amino-5-phosphomethyl-2-methylpyrimidine ⇌ ADP + 4-Amino-2-methyl-5-diphosphomethylpyrimidine  (cytosol)
   Genes: peg.3224

5. 2-Methyl-4-amino-5-hydroxymethylpyrimidine-diphosphate:4-methyl-5-, EC 2.5.1.3
   H+ + 4-Methyl-5--2-phosphoethyl-thiazole + 4-Amino-2-methyl-5-diphosphomethylpyrimidine ⇌ PPi + Thiamine phosphate  (cytosol)
   Genes: (peg.3051) or (peg.664)

6. ATP:4-methyl-5-(2-hydroxyethyl)-thiazole 2-phosphotransferase, EC 2.7.1.50
   ATP + 4-Methyl-5--2-hydroxyethyl-thiazole ⇌ ADP + 4-Methyl-5--2-phosphoethyl-thiazole  (cytosol)
   Genes: peg.3225

Subsystem: Thiamin biosynthesis